Threonine and Lysine Metabolism in Rubrobacter aplysinae RV113
Subsystem of EMBL GEMs Rubrobacter aplysinae RV113, a genome-scale metabolic model of Rubrobacter aplysinae RV113. It holds 12 reactions and 19 genes.
The model file names no subsystems; reactions are grouped by the subsystem or pathway that their identifiers have in BiGG, VMH, KEGG or MetaCyc, so a group may be only a fragment of its pathway.

1. Aspartate-semialdehyde dehydrogenase, EC 1.2.1.11
   L-Aspartate 4-semialdehyde + NADP+ + Phosphate ⇌ 4-Phospho-L-aspartate + H+ + NADPH  (cytosol)
   Genes: WP_047866517.1

2. Aspartate kinase, EC 2.7.2.4
   L-Aspartate + ATP ⇌ 4-Phospho-L-aspartate + ADP  (cytosol)
   Genes: WP_047864799.1 or WP_084709724.1

3. L-allo-threonine dehydrogenase, EC 1.1.1.381
   L-Allo-threonine + NADP+ ⇌ L-2-Amino-3-oxobutanoate + H+ + NADPH  (cytosol)
   Genes: WP_047866074.1 or WP_047866192.1

4. Dihydrodipicolinate synthase
   L-Aspartate 4-semialdehyde + Pyruvate → 2,3-Dihydrodipicolinate + H+ + 2 H2O  (cytosol)
   Genes: WP_047864798.1 or WP_047866670.1

5. Dihydrodipicolinate reductase (NADPH), EC 1.3.1.26
   2,3-Dihydrodipicolinate + H+ + NADPH → NADP+ + 2,3,4,5-Tetrahydrodipicolinate  (cytosol)
   Genes: WP_053057753.1

6. Tetrahydrodipicolinate succinylase, EC 2.3.1.117
   H2O + Succinyl-CoA + 2,3,4,5-Tetrahydrodipicolinate → CoA + N-Succinyl-2-L-amino-6-oxoheptanedioate  (cytosol)
   Genes: WP_047864767.1

7. Succinyldiaminopimelate transaminase, EC 2.6.1.17
   2-Oxoglutarate + N-Succinyl-LL-2,6-diaminoheptanedioate ⇌ L-Glutamate + N-Succinyl-2-L-amino-6-oxoheptanedioate  (cytosol)
   Genes: WP_047864774.1 or WP_084709414.1

8. Homoserine kinase, EC 2.7.1.39
   ATP + L-Homoserine → ADP + H+ + O-Phospho-L-homoserine  (cytosol)
   Genes: WP_047864324.1

9. Threonine synthase, EC 4.2.3.1
   H2O + O-Phospho-L-homoserine → Phosphate + L-Threonine  (cytosol)
   Genes: WP_047864323.1

10. Succinyl-diaminopimelate desuccinylase, EC 3.5.1.18
   H2O + N-Succinyl-LL-2,6-diaminoheptanedioate → LL-2,6-Diaminoheptanedioate + Succinate  (cytosol)
   Genes: WP_047865678.1 or WP_053057725.1 or WP_053057931.1

11. Diaminopimelate epimerase, EC 5.1.1.7
   LL-2,6-Diaminoheptanedioate ⇌ Meso-2,6-Diaminoheptanedioate  (cytosol)
   Genes: WP_047864784.1

12. Diaminopimelate decarboxylase, EC 4.1.1.20
   Meso-2,6-Diaminoheptanedioate + H+ → CO2 + L-Lysine  (cytosol)
   Genes: WP_047864775.1 or WP_053057497.1